NAD salvage pathway III (to nicotinamide riboside) in an organism or community that the file does not name
Subsystem of B_longum_NCC2705 (cumbof/muODE), a genome-scale metabolic model of an organism or community that the file does not name. It holds 3 reactions and 5 genes.

reaction | equation | compartment | EC | gene rule | PMID
rxn00076_c0: NAD+ phosphohydrolase | H2O + NAD -> 2 H+ + AMP + Nicotinamide ribonucleotide | cytosol | 3.6.1.23, 3.6.1.9 | NC_004307_2_1532 or NC_004307_2_283 | -
rxn00088_c0: NADP+ 2'-phosphohydrolase | H2O + NADP -> Phosphate + NAD | cytosol | 3.1.3.2, 3.1.3.1 | NC_004307_2_1687 or NC_004307_2_25 or NC_004307_2_971 | -
rxn02154_c0: Deamino-NAD+ nucleotidohydrolase | H2O + Deamido-NAD -> 2 H+ + AMP + Nicotinate ribonucleotide | cytosol | 3.6.1.23, 3.6.1.9 | NC_004307_2_1532 or NC_004307_2_283 | -